Reactions with no subsystem in Lacticaseibacillus rhamnosus (part 2 of 2)
Subsystem of Lactobacillus rhamnosus strain ASCC 1521 (Tjmoutinho/Lactobacillus), a genome-scale metabolic model of Lacticaseibacillus rhamnosus. It holds 296 reactions and 221 genes.

reaction | equation | compartment | EC | gene rule | PMID
ATP:nucleoside-phosphate phosphotransferase | ATP + Nucleoside phosphate ⇌ ADP + NDP | cytosol | 2.7.4.4 | 47715_._211_._peg_._991 | -
myristoyl-lipoteichoic acid synthesis (n=24), unlinked, D-alanine substituted | 24 ATP + 24 D-Alanine + Myristoyllipoteichoic acid (n=24), linked, unsubstituted → 24 PPi + 24 AMP + 50 H+ + Myristoyllipoteichoic acid (n=24), linked, D-alanine substituted | cytosol | - | 47715_._211_._peg_._2250 | -
diacylglycerol kinase (n-C14:1) | ATP + 1,2-Diacyl-sn-glycerol ditetradec-7-enoyl ⇌ ADP + 1,2-ditetradec-7-enoyl-sn-glycerol 3-phosphate | cytosol | 2.7.1.107 | 47715_._211_._peg_._869 | -
CDP-diacylglycerol synthetase (n-C14:1) | CTP + 1,2-ditetradec-7-enoyl-sn-glycerol 3-phosphate ⇌ PPi + H+ + CDP-1,2-ditetradec-7-enoylglycerol | cytosol | 2.7.7.41 | 47715_._211_._peg_._939 | -
O3-acetyl-L-serine:thiosulfate 2-amino-2-carboxyethyltransferase (reducing, L-cysteine-forming) | H2S2O3 + O-Acetyl-L-serine + trdrd → Acetate + H+ + Sulfite + L-Cysteine + trdox | cytosol | 2.5.1.47, 2.5.1.49 | 47715_._211_._peg_._296 | -
citrate oxaloacetate-lyase (forming acetate from the pro-S carboxymethyl group of citrate) | Citrate ⇌ Acetate + Oxaloacetate | cytosol | 4.1.3.6 | 47715_._211_._peg_._1734 or 47715_._211_._peg_._1733 or 47715_._211_._peg_._1735 | -
NADH dehydrogenase (menaquinone-8 & 0 protons) | NADH + H+ + Menaquinone 8 → NAD + Menaquinol 8 | cytosol | 1.6.5.3 | 47715_._211_._peg_._596 | -
quinone reductase | NADH + H+ + 2-Demethylmenaquinone 8 ⇌ NAD + 2-Demethylmenaquinol 8 | cytosol | 1.6.5.2, 1.6.5.3 | 47715_._211_._peg_._596 | -
rxn02687 | NAD + (R)-Mandelate ⇌ NADH + H+ + Benzoylformate | cytosol | 1.1.1.379, 1.2.1.- | 47715_._211_._peg_._2332 | -
4-methyl-pentanoyl-ACP:malonyl-[acyl-carrier-protein] C-acyltransferase (decarboxylating) | Malonyl-acyl-carrierprotein- + 4-methyl-pentanoyl-ACP → CO2 + ACP + 6-methyl-3-oxo-heptanoyl-ACP | cytosol | 2.3.1.0 | 47715_._211_._peg_._2014 and 47715_._211_._peg_._2019 | -
ATP:sedoheptulose 1-phosphotransferase | ATP + Volemulose ⇌ ADP + Sedoheptulose 1-phosphate | cytosol | 2.7.1.3 | 47715_._211_._peg_._1862 | -
reduced-riboflavin:NAD+ oxidoreductase | NADH + 2 H+ + Riboflavin ⇌ NAD + Reduced riboflavin | cytosol | 1.5.1.30, 1.5.1.41 | 47715_._211_._peg_._1001 | -
2-Acetolactate carboxy-lyase | H+ + ALCTT → CO2 + ACTN | cytosol | 4.1.1.5 | 47715_._211_._peg_._1714 | -
NAD kinase (dTTP) | NAD + TTP ⇌ NADP + H+ + dTDP | cytosol | 2.7.1.23 | 47715_._211_._peg_._1340 | -
methionyl aminopeptidase | H2O + gly-pro-L → Glycine + L-Proline | cytosol | - | 47715_._211_._peg_._1559 or (47715_._211_._peg_._1006 or 47715_._211_._peg_._2747) | -
FACOAL150(anteiso) | ATP + CoA + fa4 → PPi + AMP + fa4coa | cytosol | 6.2.1.3 | 47715_._211_._peg_._795 | -
lactate oxidation | L-Lactate + Ubiquinone-8 → Pyruvate + Ubiquinol-8 | cytosol | 1.1.2.3 | 47715_._211_._peg_._2503 or 47715_._211_._peg_._332 or 47715_._211_._peg_._570 or 47715_._211_._peg_._638 | -
2-Acetolactate pyruvate-lyase (carboxylating) | TPP + ALCTT ⇌ Pyruvate + 2-Hydroxyethyl-ThPP | cytosol | 2.2.1.6 | 47715_._211_._peg_._1716 | -
6-methyl-heptanoyl-ACP:malonyl-[acyl-carrier-protein] C-acyltransferase (decarboxylating) | Malonyl-acyl-carrierprotein- + 6-methyl-heptanoyl-ACP → CO2 + ACP + 8-methyl-3-oxo-nonanoyl-ACP | cytosol | 2.3.1.0 | 47715_._211_._peg_._2014 and 47715_._211_._peg_._2019 | -
isopentadecanoyl-Diacylglycerol kinase | ATP + 1,2-Diisopentadecanoyl-sn-glycerol ⇌ ADP + 1,2-diisopentadecanoyl-sn-glycerol 3-phosphate | cytosol | 2.7.1.107 | 47715_._211_._peg_._869 | -
isopentadecanoyl-phosphatidate cytidylyltransferase | CTP + 1,2-diisopentadecanoyl-sn-glycerol 3-phosphate ⇌ PPi + H+ + CDP-1,2-diisopentadecanoylglycerol | cytosol | 2.7.7.41 | 47715_._211_._peg_._939 | -
Biuret amidohydrolase | H2O + H+ + Biuret ⇌ CO2 + NH3 + Urea | cytosol | 3.5.1.84 | 47715_._211_._peg_._2496 | -
D-ribose aldose-ketose-isomerase | D-Ribose ⇌ D-Ribulose | cytosol | 5.3.1.20 | 47715_._211_._peg_._2312 | -
diacylglycerol kinase (n-C18:1) | ATP + 1,2-Diacyl-sn-glycerol dioctadec-11-enoyl ⇌ ADP + 1,2-dioctadec-11-enoyl-sn-glycerol 3-phosphate | cytosol | 2.7.1.107 | 47715_._211_._peg_._869 | -
CDP-diacylglycerol synthetase (n-C18:1) | CTP + 1,2-dioctadec-11-enoyl-sn-glycerol 3-phosphate ⇌ PPi + H+ + CDP-1,2-dioctadec-11-enoylglycerol | cytosol | 2.7.7.41 | 47715_._211_._peg_._939 | -
diacylglycerol kinase (n-C16:0) | ATP + 1,2-Diacyl-sn-glycerol dihexadecanoyl ⇌ ADP + 1,2-dihexadecanoyl-sn-glycerol 3-phosphate | cytosol | 2.7.1.107 | 47715_._211_._peg_._869 | -
CDP-diacylglycerol synthetase (n-C16:0) | CTP + 1,2-dihexadecanoyl-sn-glycerol 3-phosphate ⇌ PPi + H+ + CDP-1,2-dihexadecanoylglycerol | cytosol | 2.7.7.41 | 47715_._211_._peg_._939 | -
isopentadecanoyl-lipoteichoic acid synthesis (n=24), unlinked, D-alanine substituted | 24 ATP + 24 D-Alanine + Isopentadecanoyllipoteichoic acid (n=24), linked, unsubstituted → 24 PPi + 24 AMP + 48 H+ + Isopentadecanoyllipoteichoic acid (n=24), linked, D-alanine substituted | cytosol | - | 47715_._211_._peg_._2250 | -
Undecaprenyl-diphospho-N-acetylmuramoyl-(N-acetylglucosamine)- | ATP + NH3 + Undecaprenyl-diphospho-N-acetylmuramoyl-(N-acetylglucosamine)-L-alanyl-D-glutamyl-L-lysyl-D-alanyl-D-alanine → ADP + Phosphate + H+ + Undecaprenyl-diphospho-N-acetylmuramoyl-(N-acetylglucosamine)-L-alanyl-D-glutaminyl-L-lysyl-D-alanyl-D-alanine | cytosol | 6.3.1.2 | 47715_._211_._peg_._1015 | -
guanylate kinase (GMP:dATP) | H+ + dATP + GMP ⇌ GDP + dADP | cytosol | - | 47715_._211_._peg_._991 | -
rxn03282 | NAD + 5beta-Cholestane-3alpha,7alpha,26-triol ⇌ NADH + H+ + 3alpha,7alpha-Dihydroxy-5beta-cholestan-26-al | cytosol | 1.1.1.1 | 47715_._211_._peg_._2227 or 47715_._211_._peg_._718 | -
Isomaltose 6-alpha-D-glucanohydrolase | H2O + Brachiose → 2 D-Glucose | cytosol | 3.2.1.10 | 47715_._211_._peg_._721 or 47715_._211_._peg_._76 or 47715_._211_._peg_._77 | -
RNA transcription | → RNA transcription | cytosol | - | 47715_._211_._peg_._1306 and 47715_._211_._peg_._1649 and 47715_._211_._peg_._1650 and 47715_._211_._peg_._2689 and 47715_._211_._peg_._821 and 47715_._211_._peg_._859 and 47715_._211_._peg_._860 and 47715_._211_._peg_._934 and 47715_._211_._peg_._968 | -
N-Methylhexanamide amidohydrolase | H2O + N-Methylhexanamide ⇌ Methanamine + Hexanoate | cytosol | 3.5.1.39 | 47715_._211_._peg_._1362 | -
ATP:[protein]-L-tyrosine O-phosphotransferase (receptor-type) | ATP + Protein tyrosine ⇌ ADP + Protein tyrosine phosphate | cytosol | 2.7.10.1, 2.7.10.2, 2.7.12.1 | 47715_._211_._peg_._1219 | -
alpha-D-Hexose 1-phosphate 1,6-phosphomutase | alpha-D-Hexose 1-phosphate ⇌ alpha-D-Hexose 6-phosphate | cytosol | 5.4.2.2 | 47715_._211_._peg_._1431 | -
isotetradecanoyl-lipoteichoic acid synthesis (n=24), unlinked, D-alanine substituted | 24 ATP + 24 D-Alanine + Isotetradecanoyllipoteichoic acid (n=24), linked, unsubstituted → 24 PPi + 24 AMP + 48 H+ + Isotetradecanoyllipoteichoic acid (n=24), linked, D-alanine substituted | cytosol | - | 47715_._211_._peg_._2250 | -
aminopeptidase | H2O + Ala-Leu → L-Alanine + L-Leucine | cytosol | 3.4.13.18 | 47715_._211_._peg_._1559 or (47715_._211_._peg_._1006 or 47715_._211_._peg_._2747) | -
Secondary_alcohol:NAD+ oxidoreductase | NAD + Secondary alcohol ⇌ NADH + H+ + Ketone | cytosol | 1.1.1.1 | 47715_._211_._peg_._2227 or 47715_._211_._peg_._718 | -
myristoyl-lipoteichoic acid synthesis (n=24), linked, glucose substituted | 24 UDP-glucose + Myristoyllipoteichoic acid (n=24), linked, unsubstituted ⇌ 24 UDP + Myristoyllipoteichoic acid (n=24), linked, glucose substituted | cytosol | 2.4.1.52 | 47715_._211_._peg_._2610 or 47715_._211_._peg_._2611 or 47715_._211_._peg_._2743 or 47715_._211_._peg_._2744 or 47715_._211_._peg_._902 or 47715_._211_._peg_._903 | -
FACOAL170(anteiso) | ATP + CoA + fa12 → PPi + AMP + fa12coa | cytosol | 6.2.1.3 | 47715_._211_._peg_._795 | -
Protein biosynthesis | → Protein biosynthesis | cytosol | - | (47715_._211_._peg_._1347 or 47715_._211_._peg_._780) and (47715_._211_._peg_._1723 or 47715_._211_._peg_._2626) and 47715_._211_._peg_._1007 and 47715_._211_._peg_._1009 and 47715_._211_._peg_._1034 and 47715_._211_._peg_._1035 and 47715_._211_._peg_._1058 and 47715_._211_._peg_._1059 and 47715_._211_._peg_._1067 and 47715_._211_._peg_._1105 and 47715_._211_._peg_._1285 and 47715_._211_._peg_._1308 and 47715_._211_._peg_._1309 and 47715_._211_._peg_._1324 and 47715_._211_._peg_._1527 and 47715_._211_._peg_._1528 and 47715_._211_._peg_._1529 and 47715_._211_._peg_._1707 and 47715_._211_._peg_._1917 and 47715_._211_._peg_._2236 and 47715_._211_._peg_._2344 and 47715_._211_._peg_._2434 and 47715_._211_._peg_._2441 and 47715_._211_._peg_._2472 and 47715_._211_._peg_._2519 and 47715_._211_._peg_._2520 and 47715_._211_._peg_._2548 and 47715_._211_._peg_._2606 and 47715_._211_._peg_._2614 and 47715_._211_._peg_._2693 and 47715_._211_._peg_._454 and 47715_._211_._peg_._456 and 47715_._211_._peg_._489 and 47715_._211_._peg_._493 and 47715_._211_._peg_._555 and 47715_._211_._peg_._561 and 47715_._211_._peg_._591 and 47715_._211_._peg_._633 and 47715_._211_._peg_._655 and 47715_._211_._peg_._807 and 47715_._211_._peg_._808 and 47715_._211_._peg_._820 and 47715_._211_._peg_._822 and 47715_._211_._peg_._823 and 47715_._211_._peg_._824 and 47715_._211_._peg_._828 and 47715_._211_._peg_._829 and 47715_._211_._peg_._830 and 47715_._211_._peg_._831 and 47715_._211_._peg_._832 and 47715_._211_._peg_._833 and 47715_._211_._peg_._834 and 47715_._211_._peg_._835 and 47715_._211_._peg_._836 and 47715_._211_._peg_._837 and 47715_._211_._peg_._838 and 47715_._211_._peg_._839 and 47715_._211_._peg_._840 and 47715_._211_._peg_._841 and 47715_._211_._peg_._842 and 47715_._211_._peg_._843 and 47715_._211_._peg_._844 and 47715_._211_._peg_._845 and 47715_._211_._peg_._846 and 47715_._211_._peg_._847 and 47715_._211_._peg_._853 and 47715_._211_._peg_._854 and 47715_._211_._peg_._873 and 47715_._211_._peg_._878 and 47715_._211_._peg_._879 and 47715_._211_._peg_._945 and 47715_._211_._peg_._956 and 47715_._211_._peg_._960 and 47715_._211_._peg_._980 and 47715_._211_._peg_._987 | -
D-Mannitol-1-phosphate:NAD+ 5-oxidoreductase | NAD + D-mannitol-1-phosphate ⇌ NADH + H+ + D-fructose-6-phosphate | cytosol | 1.1.1.17 | 47715_._211_._peg_._2648 or 47715_._211_._peg_._2648 | -
ITP:D-fructose-6-phosphate 1-phosphotransferase | ITP + D-fructose-6-phosphate ⇌ H+ + IDP + D-fructose-1,6-bisphosphate | cytosol | 2.7.1.11 | 47715_._211_._peg_._2877 | -
UTP:D-fructose-6-phosphate 1-phosphotransferase | UTP + D-fructose-6-phosphate ⇌ UDP + H+ + D-fructose-1,6-bisphosphate | cytosol | 2.7.1.11 | 47715_._211_._peg_._2877 | -
ADP:D-fructose-6-phosphate 1-phosphotransferase | ADP + D-fructose-6-phosphate ⇌ AMP + 2 H+ + D-fructose-1,6-bisphosphate | cytosol | 2.7.1.146 | 47715_._211_._peg_._17 | -
CTP:D-fructose-6-phosphate 1-phosphotransferase | CTP + D-fructose-6-phosphate ⇌ H+ + CDP + D-fructose-1,6-bisphosphate | cytosol | 2.7.1.11 | 47715_._211_._peg_._2877 | -
D-mannose-6-phosphate aldose-ketose-isomerase | D-mannose-6-phosphate ⇌ D-fructose-6-phosphate | cytosol | 5.3.1.8 | 47715_._211_._peg_._2733 | -
D-glucose-6-phosphate aldose-ketose-isomerase | D-glucose-6-phosphate ⇌ D-fructose-6-phosphate | cytosol | 5.3.1.9 | 47715_._211_._peg_._2790 | -
12-methyl-tridecanoyl-ACP:malonyl-[acyl-carrier-protein] C-acyltransferase (decarboxylating) | Malonyl-acyl-carrierprotein- + 12-methyl-tridecanoyl-ACP → CO2 + ACP + 14-methyl-3-oxo-pentadecanoyl-ACP | cytosol | 2.3.1.0 | 47715_._211_._peg_._2014 and 47715_._211_._peg_._2019 | -
isohexadecanoyl-Diacylglycerol kinase | ATP + 1,2-Diisohexadecanoyl-sn-glycerol ⇌ ADP + 1,2-diisohexadecanoyl-sn-glycerol 3-phosphate | cytosol | 2.7.1.107 | 47715_._211_._peg_._869 | -
isohexadecanoyl-phosphatidate cytidylyltransferase | CTP + 1,2-diisohexadecanoyl-sn-glycerol 3-phosphate ⇌ PPi + H+ + CDP-1,2-diisohexadecanoylglycerol | cytosol | 2.7.7.41 | 47715_._211_._peg_._939 | -
palmitoyl-lipoteichoic acid synthesis (n=24), unlinked, D-alanine substituted | 24 ATP + 24 D-Alanine + Palmitoyllipoteichoic acid (n=24), linked, unsubstituted → 24 PPi + 24 AMP + 48 H+ + Palmitoyllipoteichoic acid (n=24), linked, D-alanine substituted | cytosol | - | 47715_._211_._peg_._2250 | -
isohexadecanoyl-lipoteichoic acid synthesis (n=24), unlinked, D-alanine substituted | 24 ATP + 24 D-Alanine + Isohexadecanoyllipoteichoic acid (n=24), linked, unsubstituted → 24 PPi + 24 AMP + 48 H+ + Isohexadecanoyllipoteichoic acid (n=24), linked, D-alanine substituted | cytosol | - | 47715_._211_._peg_._2250 | -
Sepiapterin aminohydrolase | H2O + H+ + Sepiapterin ⇌ NH3 + Xanthopterin-B2 | cytosol | 3.5.4.24 | 47715_._211_._peg_._2289 | -
fatty-acid--CoA ligase (hexadecenoate), peroxisomal | ATP + CoA + hexadecenoate → PPi + AMP + Hexadecenoyl-CoA | cytosol | - | 47715_._211_._peg_._795 | -
Maltodextrin glucosidase (dextrin) | 5 H2O + Dextrin → 6 D-Glucose | cytosol | - | 47715_._211_._peg_._721 or 47715_._211_._peg_._76 or 47715_._211_._peg_._77 | -
anteisopentadecanoyl-lipoteichoic acid synthesis (n=24), linked, glucose substituted | 24 UDP-glucose + Anteisopentadecanoyllipoteichoic acid (n=24), linked, unsubstituted ⇌ 24 UDP + Anteisopentadecanoyllipoteichoic acid (n=24), linked, glucose substituted | cytosol | 2.4.1.52 | 47715_._211_._peg_._2610 or 47715_._211_._peg_._2611 or 47715_._211_._peg_._2743 or 47715_._211_._peg_._2744 or 47715_._211_._peg_._902 or 47715_._211_._peg_._903 | -
UDPglucosamine 4-epimerase | UDP-glucosamine ⇌ UDP-galactosamine | cytosol | 5.1.3.16 | 47715_._211_._peg_._1903 or 47715_._211_._peg_._373 | -
Arbutin 6-phosphate glucohydrolase | H2O + Arbutin-6P ⇌ D-glucose-6-phosphate + Quinol | cytosol | 3.2.1.86 | 47715_._211_._peg_._101 or 47715_._211_._peg_._2085 or 47715_._211_._peg_._2307 or 47715_._211_._peg_._2389 or 47715_._211_._peg_._2766 | -
6-phospho-beta-glucosidase | H2O + Salicin-6P → D-glucose-6-phosphate + Saligenin | cytosol | - | 47715_._211_._peg_._101 or 47715_._211_._peg_._2085 or 47715_._211_._peg_._2307 or 47715_._211_._peg_._2389 or 47715_._211_._peg_._2766 | -
ATP:erythritol 4-phosphotransferase | ATP + Phycite ⇌ ADP + D-Erythritol 4-phosphate | cytosol | 2.7.1.27 | 47715_._211_._peg_._365 or 47715_._211_._peg_._695 | -
3-Oxooctodecanoyl-ACP:malonyl-[acyl-carrier-protein] C-acyltransferase (decarboxylating) | hexadecanoyl-acp + Malonyl-acyl-carrierprotein- → CO2 + ACP + 3-Oxooctodecanoyl-ACP | cytosol | 2.3.1.0 | 47715_._211_._peg_._2014 and 47715_._211_._peg_._2019 | -
rxn04132 | H2O + 5-Hydroxyisourate → CO2 + H+ + (R)-Allantoin | cytosol | - | - | -
L-Lactate dehydrogenase (menaquinone) | L-Lactate + Menaquinone 8 → Pyruvate + Menaquinol 8 | cytosol | 1.1.2.3 | 47715_._211_._peg_._2503 or 47715_._211_._peg_._332 or 47715_._211_._peg_._570 or 47715_._211_._peg_._638 | -
ATP:viomycin O-phosphotransferase | ATP + Viomycin ⇌ ADP + H+ + O-Phosphoviomycin | cytosol | 2.7.1.103 | 47715_._211_._peg_._869 | -
anteisopentadecanoyl-Diacylglycerol kinase | ATP + 1,2-Dianteisopentadecanoyl-sn-glycerol ⇌ ADP + 1,2-dianteisopentadecanoyl-sn-glycerol 3-phosphate | cytosol | 2.7.1.107 | 47715_._211_._peg_._869 | -
anteisopentadecanoyl-phosphatidate cytidylyltransferase | CTP + 1,2-dianteisopentadecanoyl-sn-glycerol 3-phosphate ⇌ PPi + H+ + CDP-1,2-dianteisopentadecanoylglycerol | cytosol | 2.7.7.41 | 47715_._211_._peg_._939 | -
anteisopentadecanoyl-lipoteichoic acid synthesis (n=24), unlinked, D-alanine substituted | 24 ATP + 24 D-Alanine + Anteisopentadecanoyllipoteichoic acid (n=24), linked, unsubstituted → 24 PPi + 24 AMP + 47 H+ + Anteisopentadecanoyllipoteichoic acid (n=24), linked, D-alanine substituted | cytosol | - | 47715_._211_._peg_._2250 | -
ATP:protein-L-histidine N(pi)-phosphotransferase | ATP + Protein histidine ⇌ ADP + H+ + Protein N-pros-phosphohistidine | cytosol | 2.7.13.1 | 47715_._211_._peg_._2078 or 47715_._211_._peg_._2409 | -
FACOAL140(ISO) | ATP + CoA + fa1 → PPi + AMP + fa1coa | cytosol | 6.2.1.3 | 47715_._211_._peg_._795 | -
isotetradecanoyl-lipoteichoic acid synthesis (n=24), linked, glucose substituted | 24 UDP-glucose + Isotetradecanoyllipoteichoic acid (n=24), linked, unsubstituted ⇌ 24 UDP + Isotetradecanoyllipoteichoic acid (n=24), linked, glucose substituted | cytosol | 2.4.1.52 | 47715_._211_._peg_._2610 or 47715_._211_._peg_._2611 or 47715_._211_._peg_._2743 or 47715_._211_._peg_._2744 or 47715_._211_._peg_._902 or 47715_._211_._peg_._903 | -
rxn06750 | CMP-N-acetylneuraminate + GM2 ⇌ CMP + H+ + GD2 | cytosol | 2.4.99.8 | 47715_._211_._peg_._998 | -
PPTT | Isopentenyldiphosphate + pendp → PPi + H+ + all-trans-Hexaprenyl diphosphate | cytosol | 2.5.1.-, 2.5.1.33 | (47715_._211_._peg_._2077 or 47715_._211_._peg_._473) or 47715_._211_._peg_._472 | -
trans-hexaprenyltranstransferase | Isopentenyldiphosphate + all-trans-Hexaprenyl diphosphate → PPi + H+ + all-trans-Heptaprenyl diphosphate | cytosol | 2.5.1.-, 2.5.1.30 | (47715_._211_._peg_._2077 or 47715_._211_._peg_._473) and 47715_._211_._peg_._472 | -
rxn12008 | Isopentenyldiphosphate + all-trans-Heptaprenyl diphosphate → PPi + H+ + Farnesylfarnesylgeraniol | cytosol | 2.5.1.- | - | -
[Protein]-L-serine epimerase | Protein serine ⇌ [Protein]-D-serine | cytosol | 5.1.1.16 | 47715_._211_._peg_._2252 | -
FACOAL170(ISO) | ATP + CoA + fa11 → PPi + AMP + fa11coa | cytosol | 6.2.1.3 | 47715_._211_._peg_._795 | -
CMP-N-acetylneuraminate:alpha-N-acetylneuraminyl-2,3-beta-D-galactoside alpha-2,8-N-acetylneuraminyltransferase | CMP-N-acetylneuraminate + alpha-N-Acetylneuraminyl-2,3-beta-D-galactosyl-R ⇌ CMP + H+ + alpha-N-Acetylneuraminyl-2,8-alpha-N-acetylneuraminyl-2,3-beta-D- galactosyl-R | cytosol | 2.4.99.8 | 47715_._211_._peg_._998 | -
S-Methyl-3-phospho-1-thio-D-glycerate phosphohydrolase | H2O + S-Methyl-3-phospho-1-thio-D-glycerate ⇌ Phosphate + H+ + S-Methyl-1-thio-D-glycerate | cytosol | 3.1.3.14 | 47715_._211_._peg_._2209 | -
isohexadecanoyl-lipoteichoic acid synthesis (n=24), linked, glucose substituted | 24 UDP-glucose + Isohexadecanoyllipoteichoic acid (n=24), linked, unsubstituted ⇌ 24 UDP + Isohexadecanoyllipoteichoic acid (n=24), linked, glucose substituted | cytosol | 2.4.1.52 | 47715_._211_._peg_._2610 or 47715_._211_._peg_._2611 or 47715_._211_._peg_._2743 or 47715_._211_._peg_._2744 or 47715_._211_._peg_._902 or 47715_._211_._peg_._903 | -
Lysolecithin 2,3-acylmutase | 3-Lysolecithin ⇌ 2-Lysolecithin | cytosol | 5.4.1.1 | 47715_._211_._peg_._1393 or 47715_._211_._peg_._1466 or 47715_._211_._peg_._1467 | -
FACOAL150(ISO) | ATP + CoA + fa3 → PPi + AMP + fa3coa | cytosol | 6.2.1.3 | 47715_._211_._peg_._795 | -
Dihydrolipoamide:NAD+ oxidoreductase | NAD + Dihydrolipoamide ⇌ NADH + H+ + Lipoamide | cytosol | 1.8.1.4 | 47715_._211_._peg_._2502 | -
2-oxoglutarate:[dihydrolipoyllysine-residue succinyltransferase]-lipoyllysine 2-oxidoreductase (decarboxylating, acceptor-succinylating) | 2-Oxoglutarate + H+ + Lipoamide ⇌ CO2 + S-Succinyldihydrolipoamide | cytosol | 1.2.4.2 | 47715_._211_._peg_._265 | -
diacylglycerol kinase (n-C12:0) | ATP + 1,2-Diacyl-sn-glycerol didodecanoyl ⇌ ADP + 1,2-didodecanoyl-sn-glycerol 3-phosphate | cytosol | 2.7.1.107 | 47715_._211_._peg_._869 | -
CDP-diacylglycerol synthetase (n-C12:0) | CTP + 1,2-didodecanoyl-sn-glycerol 3-phosphate ⇌ PPi + H+ + CDP-1,2-didodecanoylglycerol | cytosol | 2.7.7.41 | 47715_._211_._peg_._939 | -
6-phospho-beta-D-glucosyl-(1->4)-D-glucose 6-phosphoglucohydrolase | H2O + cellobiose 6-phoshate → D-Glucose + D-glucose-6-phosphate | cytosol | 3.2.1.86 | (47715_._211_._peg_._101 or 47715_._211_._peg_._2085 or 47715_._211_._peg_._2307 or 47715_._211_._peg_._2389 or 47715_._211_._peg_._2766) or (47715_._211_._peg_._101 or 47715_._211_._peg_._2085 or 47715_._211_._peg_._2307 or 47715_._211_._peg_._2389 or 47715_._211_._peg_._2766) | -
Undecaprenyl-diphospho-N-acetylmuramoyl-(N-acetylglucosamine)- | ATP + NH3 + Undecaprenyl-diphospho-N-acetylmuramoyl--N-acetylglucosamine-L-ala-D-glu-meso-2-6-diaminopimeloyl-D-ala-D-ala → ADP + Phosphate + H+ + Undecaprenyl-diphospho-N-acetylmuramoyl-(N-acetylglucosamine)-L-alanyl-D-glutaminyl-meso-2,6-diaminopimeloyl-D-alanyl-D-alanine | cytosol | 6.3.1.2 | 47715_._211_._peg_._1015 | -
rxn03931 | H2O + DKDI → H+ + DKH | cytosol | 3.7.1.- | 47715_._211_._peg_._230 | -
ATP:5-dehydro-2-deoxy-D-gluconate 6-phosphotransferase | ATP + DKH ⇌ ADP + H+ + DKHP | cytosol | - | 47715_._211_._peg_._228 and 47715_._211_._peg_._229 | -
adenylate kinase (Inorganic triphosphate) | AMP + Triphosphate ⇌ ADP + PPi | cytosol | - | 47715_._211_._peg_._826 | -
rxn04133 | H2O + 5-Hydroxyisourate → CO2 + H+ + Allantoin | cytosol | - | - | -
Acetamide amidohydrolase | H2O + Acetamide → NH3 + Acetate | cytosol | 3.5.1.4 | 47715_._211_._peg_._2669 | -
8-methyl-nonanoyl-ACP:malonyl-[acyl-carrier-protein] C-acyltransferase (decarboxylating) | Malonyl-acyl-carrierprotein- + 8-methyl-nonanoyl-ACP → CO2 + ACP + 10-methyl-3-oxo-undecanoyl-ACP | cytosol | 2.3.1.0 | 47715_._211_._peg_._2014 and 47715_._211_._peg_._2019 | -
hydrogen peroxide reductase (thioredoxin) | H2O2 + trdrd → 2 H2O + trdox | cytosol | 1.11.1.- | Thioredoxin or Thioredoxin | -
Cystathionine L-homocysteine-lyase (deaminating) | H2O + Cystathionine → NH3 + Pyruvate + Homocysteine | cytosol | 4.4.1.8 | 47715_._211_._peg_._1332 | -
isotetradecanoyl-Diacylglycerol kinase | ATP + 1,2-Diisotetradecanoyl-sn-glycerol ⇌ ADP + 1,2-diisotetradecanoyl-sn-glycerol 3-phosphate | cytosol | 2.7.1.107 | 47715_._211_._peg_._869 | -
isotetradecanoyl-phosphatidate cytidylyltransferase | CTP + 1,2-diisotetradecanoyl-sn-glycerol 3-phosphate ⇌ PPi + H+ + CDP-1,2-diisotetradecanoylglycerol | cytosol | 2.7.7.41 | 47715_._211_._peg_._939 | -
S-Alkyl-L-cysteine S-oxide alkyl-sulfenate-lyase | S-Alkyl-L-cysteine S-oxide ⇌ Dehydroalanine + Alkyl sulfenate | cytosol | 4.4.1.4 | 47715_._211_._peg_._1332 | -
fatty-acid--CoA ligase (octadecenoate) | ATP + CoA + octadecenoate → PPi + AMP + Octadecenoyl-CoA | cytosol | - | 47715_._211_._peg_._795 | -
diacylglycerol kinase (n-C14:0) | ATP + 1,2-Diacyl-sn-glycerol ditetradecanoyl ⇌ ADP + 1,2-ditetradecanoyl-sn-glycerol 3-phosphate | cytosol | 2.7.1.107 | 47715_._211_._peg_._869 | -
CDP-diacylglycerol synthetase (n-C14:0) | CTP + 1,2-ditetradecanoyl-sn-glycerol 3-phosphate ⇌ PPi + H+ + CDP-1,2-ditetradecanoylglycerol | cytosol | 2.7.7.41 | 47715_._211_._peg_._939 | -
2-dehydropantoate formaldehyde-lyase (3-methyl-2-oxobutanoate-forming) | 2-Dehydropantoate ⇌ Formaldehyde + 3-Methyl-2-oxobutanoate | cytosol | 2.1.2.11, 4.1.2.12 | 47715_._211_._peg_._1124 | -
formaldehyde:NAD+ oxidoreductase (mycothiol-formylating) | NAD + Formaldehyde + Mycothiol ⇌ NADH + H+ + S-Formylmycothiol | cytosol | 1.2.1.-, 1.2.1.66 | 47715_._211_._peg_._2332 | -
10-methyl-undecanoyl-ACP:malonyl-[acyl-carrier-protein] C-acyltransferase (decarboxylating) | Malonyl-acyl-carrierprotein- + 10-methyl-undecanoyl-ACP → CO2 + ACP + 12-methyl-3-oxo-tridecanoyl-ACP | cytosol | 2.3.1.0 | 47715_._211_._peg_._2014 and 47715_._211_._peg_._2019 | -
diacylglycerol kinase (n-C16:1) | ATP + 1,2-Diacyl-sn-glycerol dihexadec-9-enoyl ⇌ ADP + 1,2-dihexadec-9-enoyl-sn-glycerol 3-phosphate | cytosol | 2.7.1.107 | 47715_._211_._peg_._869 | -
CDP-diacylglycerol synthetase (n-C16:1) | CTP + 1,2-dihexadec-9-enoyl-sn-glycerol 3-phosphate ⇌ PPi + H+ + CDP-1,2-dihexadec-9-enoylglycerol | cytosol | 2.7.7.41 | 47715_._211_._peg_._939 | -
Lysophospholipase L2 (2-acylglycerophosphoglycerol, n-C18:0) | H+ + ocdca + Glycerophosphoglycerol → H2O + 2-Acyl-sn-glycero-3-phosphoglycerol octadecanoyl | cytosol | 3.1.1.5 | - | -
Phospholipase A1 (phosphatidylglycerol, n-C18:0) (periplasm) | H+ + ocdca + 2-Acyl-sn-glycero-3-phosphoglycerol octadecanoyl → H2O + Phosphatidylglycerol dioctadecanoyl | cytosol | 3.1.1.32 | - | -
stearoyl-cardiolipin synthase | 2 Phosphatidylglycerol dioctadecanoyl → Glycerol + Stearoylcardiolipin (B. subtilis) | cytosol | - | - | -
TECA4S | H2O + 30 UDP-glucose + 30 UDP-N-acetyl-D-galactosamine → 30 UDP + 30 H+ + 30 UMP + tcam | cytosol | - | - | -
stearoyl-UDP-glucosyltransferase (monoglucosyl) | UDP-glucose + 1,2-Diacyl-sn-glycerol dioctadecanoyl → UDP + Monoglucosyl-1,2 distearoylglycerol | cytosol | - | - | -
stearoyl-UDP-glucosyltransferase (diglucosyl) | UDP-glucose + Monoglucosyl-1,2 distearoylglycerol → UDP + Diglucosyl-1,2 distearoylglycerol | cytosol | - | - | -
stearoyl-lipoteichoic acid synthesis (n=24), linked, unsubstituted | 24 CDPglycerol + Diglucosyl-1,2 distearoylglycerol → 24 CMP + 24 H+ + Stearoyllipoteichoic acid (n=24), linked, unsubstituted | cytosol | 2.7.8.12 | - | -
stearoyl-lipoteichoic acid synthesis (n=24), linked, glucose substituted | 24 UDP-glucose + Stearoyllipoteichoic acid (n=24), linked, unsubstituted ⇌ 24 UDP + Stearoyllipoteichoic acid (n=24), linked, glucose substituted | cytosol | 2.4.1.52 | 47715_._211_._peg_._2610 or 47715_._211_._peg_._2611 or 47715_._211_._peg_._2743 or 47715_._211_._peg_._2744 or 47715_._211_._peg_._902 or 47715_._211_._peg_._903 | -
stearoyl-lipoteichoic acid synthesis (n=24), unlinked, D-alanine substituted | 24 ATP + 24 D-Alanine + Stearoyllipoteichoic acid (n=24), linked, unsubstituted → 24 PPi + 24 AMP + 48 H+ + Stearoyllipoteichoic acid (n=24), linked, D-alanine substituted | cytosol | - | 47715_._211_._peg_._2250 | -
stearoyl-lipoteichoic acid synthesis (n=24), linked, N-acetylglucosamine substituted | 24 UDP-N-acetylglucosamine + Stearoyllipoteichoic acid (n=24), linked, unsubstituted → 24 UDP + Stearoyllipoteichoic acid (n=24), linked, N-acetyl-D-glucosamine | cytosol | 2.7.8.- | - | -
2-octaprenyl-6-methoxyphenol hydroxylase | O2 + 2-Octaprenyl-6-methoxyphenol → H2O + 2-Octaprenyl-6-methoxy-1,4-benzoquinone | cytosol | - | - | -
Adenosine 3',5'-bisphosphate 3'-phosphohydrolase | H2O + Adenosine 3-5-bisphosphate → Phosphate + AMP | cytosol | 3.1.3.7 | - | -
CDP-glycerol:poly(glycerophosphate) glycerophosphotransferase | 45 CDPglycerol + N-Acetyl-beta-D-mannosaminyl-1,4-N-acetyl-D- glucosaminyldiphosphoundecaprenol → 45 CMP + 45 H+ + Prenol-45n teichoic acid | cytosol | 2.7.8.12 | - | -
Poly(glycerol-phosphate) alpha-glucosyltransferase | 45 UDP-glucose + Prenol-45n teichoic acid ⇌ 45 UDP + Prenol-45n teichoic acid-glucose substituted | cytosol | 2.4.1.52 | 47715_._211_._peg_._2610 or 47715_._211_._peg_._2611 or 47715_._211_._peg_._2743 or 47715_._211_._peg_._2744 or 47715_._211_._peg_._902 or 47715_._211_._peg_._903 | -
D-alanine-poly(phosphoribitol) ligase | 45 ATP + 45 D-Alanine + Prenol-45n teichoic acid → 45 PPi + 45 AMP + 90 H+ + Prenol-45n teichoic acid-alanine substituted | cytosol | 6.1.1.13 | 47715_._211_._peg_._2247 and 47715_._211_._peg_._2248 and 47715_._211_._peg_._2250 | -
Lysophospholipase L2 (2-acylglycerophosphoethanolamine, n-C18:0) | H+ + Glycerophosphoethanolamine + ocdca → H2O + 2-Acyl-sn-glycero-3-phosphoethanolamine (n-C18:0) | cytosol | 3.1.1.5 | - | -
Phospholipase A1 (phosphatidylethanolamine, n-C18:0) (periplasm) | H+ + ocdca + 2-Acyl-sn-glycero-3-phosphoethanolamine (n-C18:0) → H2O + phosphatidylethanolamine dioctadecanoyl | cytosol | 3.1.1.32 | - | -
anteisoheptadecanoyl-UDP-glucosyltransferase (monoglucosyl) | UDP-glucose + 1,2-Dianteisoheptadecanoyl-sn-glycerol → UDP + Monoglucosyl-1,2 dianteisoheptadecanoylglycerol | cytosol | - | - | -
anteisoheptadecanoyl-UDP-glucosyltransferase (diglucosyl) | UDP-glucose + Monoglucosyl-1,2 dianteisoheptadecanoylglycerol → UDP + Diglucosyl-1,2 dianteisoheptadecanoylglycerol | cytosol | - | - | -
anteisoheptadecanoyl-lipoteichoic acid synthesis (n=24), linked, unsubstituted | 24 CDPglycerol + Diglucosyl-1,2 dianteisoheptadecanoylglycerol → 24 CMP + 24 H+ + Anteisoheptadecanoyllipoteichoic acid (n=24), linked, unsubstituted | cytosol | 2.7.8.12 | - | -
anteisoheptadecanoyl-lipoteichoic acid synthesis (n=24), linked, glucose substituted | 24 UDP-glucose + Anteisoheptadecanoyllipoteichoic acid (n=24), linked, unsubstituted ⇌ 24 UDP + Anteisoheptadecanoyllipoteichoic acid (n=24), linked, glucose substituted | cytosol | 2.4.1.52 | 47715_._211_._peg_._2610 or 47715_._211_._peg_._2611 or 47715_._211_._peg_._2743 or 47715_._211_._peg_._2744 or 47715_._211_._peg_._902 or 47715_._211_._peg_._903 | -
anteisoheptadecanoyl-lipoteichoic acid synthesis (n=24), unlinked, D-alanine substituted | 24 ATP + 24 D-Alanine + Anteisoheptadecanoyllipoteichoic acid (n=24), linked, unsubstituted → 24 PPi + 24 AMP + 48 H+ + Anteisoheptadecanoyllipoteichoic acid (n=24), linked, D-alanine substituted | cytosol | - | 47715_._211_._peg_._2250 | -
anteisoheptadecanoyl-lipoteichoic acid synthesis (n=24), linked, N-acetylglucosamine substituted | 24 UDP-N-acetylglucosamine + Anteisoheptadecanoyllipoteichoic acid (n=24), linked, unsubstituted → 24 UDP + Anteisoheptadecanoyllipoteichoic acid (n=24), linked, N-acetyl-D-glucosamine | cytosol | 2.7.8.- | - | -
isoheptadecanoyl-UDP-glucosyltransferase (monoglucosyl) | UDP-glucose + 1,2-Diisoheptadecanoyl-sn-glycerol → UDP + Monoglucosyl-1,2 diisoheptadecanoylglycerol | cytosol | - | - | -
isoheptadecanoyl-UDP-glucosyltransferase (diglucosyl) | UDP-glucose + Monoglucosyl-1,2 diisoheptadecanoylglycerol → UDP + Diglucosyl-1,2 diisoheptadecanoylglycerol | cytosol | - | - | -
isoheptadecanoyl-lipoteichoic acid synthesis (n=24), linked, unsubstituted | 24 CDPglycerol + Diglucosyl-1,2 diisoheptadecanoylglycerol → 24 CMP + 24 H+ + Isoheptadecanoyllipoteichoic acid (n=24), linked, unsubstituted | cytosol | 2.7.8.12 | - | -
isoheptadecanoyl-lipoteichoic acid synthesis (n=24), linked, glucose substituted | 24 UDP-glucose + Isoheptadecanoyllipoteichoic acid (n=24), linked, unsubstituted ⇌ 24 UDP + Isoheptadecanoyllipoteichoic acid (n=24), linked, glucose substituted | cytosol | 2.4.1.52 | 47715_._211_._peg_._2610 or 47715_._211_._peg_._2611 or 47715_._211_._peg_._2743 or 47715_._211_._peg_._2744 or 47715_._211_._peg_._902 or 47715_._211_._peg_._903 | -
isoheptadecanoyl-lipoteichoic acid synthesis (n=24), unlinked, D-alanine substituted | 24 ATP + 24 D-Alanine + Isoheptadecanoyllipoteichoic acid (n=24), linked, unsubstituted → 24 PPi + 24 AMP + 48 H+ + Isoheptadecanoyllipoteichoic acid (n=24), linked, D-alanine substituted | cytosol | - | 47715_._211_._peg_._2250 | -
isoheptadecanoyl-lipoteichoic acid synthesis (n=24), linked, N-acetylglucosamine substituted | 24 UDP-N-acetylglucosamine + Isoheptadecanoyllipoteichoic acid (n=24), linked, unsubstituted → 24 UDP + Isoheptadecanoyllipoteichoic acid (n=24), linked, N-acetyl-D-glucosamine | cytosol | 2.7.8.- | - | -
2-octaprenylphenol hydroxylase | O2 + 2 2-Octaprenylphenol → 2 2-Octaprenyl-6-hydroxyphenol | cytosol | - | - | -
Methyltransferase | S-Adenosyl-L-methionine + Tetrahydropteroyltri-L-glutamate → S-Adenosyl-homocysteine + H+ + 5-Methyltetrahydropteroyltri-L-glutamate | cytosol | 2.1.1.- | 47715_._211_._peg_._322 | -
S-adenosylmethione:2-demthylmenaquinone methyltransferase (menaquinone 7) | S-Adenosyl-homocysteine + H+ + Menaquinone 7 → S-Adenosyl-L-methionine + 2dmmq7 | cytosol | - | - | -
1,4-dihydroxy-2-naphthoate octaprenyltransferase | NADH + CO2 + PPi + H+ + 2dmmq7 → NAD + 1-4-Dihydroxy-2-naphthoate + all-trans-Heptaprenyl diphosphate | cytosol | - | - | -
biotin-carboxyl-carrier-protein:carbon-dioxide ligase (ADP-forming) | ATP + H2CO3 + Holo-[carboxylase] ⇌ ADP + Phosphate + H+ + Carboxybiotin-carboxyl-carrier protein | cytosol | 6.3.4.14 | 47715_._211_._peg_._2011 and 47715_._211_._peg_._2013 | -
Acetyl-CoA:carbon-dioxide ligase (ADP-forming) | Acetyl-CoA + Carboxybiotin-carboxyl-carrier protein → Malonyl-CoA + Holo-[carboxylase] | cytosol | 6.4.1.2 | 47715_._211_._peg_._2009 and 47715_._211_._peg_._2010 | -
glycogen synthase (ADPGlc) | ADPglucose + glycogen(n-1) ⇌ ADP + Glycogen | cytosol | 2.4.1.21 | 47715_._211_._peg_._1923 | -
1,4-alpha-glucan-branching enzyme | Phosphate + Glycogen ⇌ Glucose-1-phosphate + glycogen(n-1) | cytosol | - | 47715_._211_._peg_._1922 | -